Pathway: Biosynthesis of amino acids - Bubalus kerabau (carabao)
KEGG pathway bke01230
Organism: Bubalus kerabau (carabao) (Eukaryotes > Animals > Mammals > Artiodactyla)
Derived from the reference map by orthology, which does not show that the pathway is active here.
Only part of this genome's gene assignments is listed here.
Class: Pathway map

[Glycolysis, core module involving three-carbon compounds (module M00002, complete in this genome)]
1. Glycerone phosphate <=> D-Glyceraldehyde 3-phosphate. D-Glyceraldehyde 3-phosphate <=> Glycerone phosphate (R01015, EC 5.3.1.1). Catalysed by triosephosphate isomerase (TIM): TPI1 (129644029).
2. D-Glyceraldehyde 3-phosphate <=> 3-Phospho-D-glyceroyl phosphate. D-Glyceraldehyde 3-phosphate + Orthophosphate + NAD+ <=> 3-Phospho-D-glyceroyl phosphate + NADH + H+ (R01061, EC 1.2.1.12). Catalysed by glyceraldehyde 3-phosphate dehydrogenase (phosphorylating): GAPDH (129643879).
3. 3-Phospho-D-glyceroyl phosphate <=> 3-Phospho-D-glycerate. ATP + 3-Phospho-D-glycerate <=> ADP + 3-Phospho-D-glyceroyl phosphate (R01512, EC 2.7.2.3). Catalysed by phosphoglycerate kinase: PGK1 (129638608), PGK2 (129647580).
4. 3-Phospho-D-glycerate <=> 2-Phospho-D-glycerate. 2-Phospho-D-glycerate <=> 3-Phospho-D-glycerate (R01518, EC 5.4.2.11). Catalysed by 2,3-bisphosphoglycerate-dependent phosphoglycerate mutase: PGAM2 (129634782), PGAM1 (129636984), 129650126.
5. 2-Phospho-D-glycerate <=> Phosphoenolpyruvate. 2-Phospho-D-glycerate <=> Phosphoenolpyruvate + H2O (R00658, EC 4.2.1.11). Catalysed by enolase 1/2/3: ENO2 (129641357), ENO3 (129649397), ENO1 (129653089); enolase 4: ENO4 (129636638).
6. Phosphoenolpyruvate => Pyruvate. ATP + Pyruvate <=> ADP + Phosphoenolpyruvate (R00200, EC 2.7.1.40). Catalysed by pyruvate kinase: PKM (129620997); pyruvate kinase isozymes R/L: PKLR (129655899).

[Urea cycle (module M00029, complete in this genome)]
1. Ammonia => Carbamoyl phosphate. 2 ATP + Ammonia + CO2 + H2O <=> 2 ADP + Orthophosphate + Carbamoyl phosphate (R00149, EC 6.3.4.16). Catalysed by carbamoyl-phosphate synthase (ammonia): CPS1 (129647317).
2. Carbamoyl phosphate + L-Ornithine => L-Citrulline. Carbamoyl phosphate + L-Ornithine <=> Orthophosphate + L-Citrulline (R01398, EC 2.1.3.3). Catalysed by ornithine carbamoyltransferase: OTC (129639773).
3. L-Citrulline + L-Aspartate => N-(L-Arginino)succinate. ATP + L-Citrulline + L-Aspartate <=> AMP + Diphosphate + N-(L-Arginino)succinate (R01954, EC 6.3.4.5). Catalysed by argininosuccinate synthase: ASS1 (129623655).
4. N-(L-Arginino)succinate => L-Arginine + Fumarate. N-(L-Arginino)succinate <=> Fumarate + L-Arginine (R01086, EC 4.3.2.1). Catalysed by argininosuccinate lyase: ASL (129638183).
5. L-Arginine => L-Ornithine + Urea. L-Arginine + H2O <=> L-Ornithine + Urea (R00551, EC 3.5.3.1). Catalysed by arginase: ARG1 (129620018), ARG2 (129621702).

[Citrate cycle, first carbon oxidation, oxaloacetate => 2-oxoglutarate (module M00010, complete in this genome)]
1. Oxaloacetate + Acetyl-CoA => Citrate. Citrate + CoA <=> Acetyl-CoA + H2O + Oxaloacetate (R00351, EC 2.3.3.1). Catalysed by citrate synthase: CS (129649909).
2. Citrate => Isocitrate. Citrate <=> cis-Aconitate + H2O (R01325, EC 4.2.1.3). Catalysed by aconitate hydratase: ACO2 (129641631), ACO1 (129649864). Then: Isocitrate <=> cis-Aconitate + H2O (R01900, EC 4.2.1.3). Catalysed by aconitate hydratase: ACO2, ACO1. Alternatively: Citrate <=> Isocitrate (R01324, EC 4.2.1.3). Catalysed by aconitate hydratase: ACO2, ACO1.
3. Isocitrate => 2-Oxoglutarate. Isocitrate + NADP+ <=> Oxalosuccinate + NADPH + H+ (R01899, EC 1.1.1.42). Catalysed by isocitrate dehydrogenase: IDH2 (129634436), IDH1 (129646707). Then: Oxalosuccinate <=> 2-Oxoglutarate + CO2 (R00268, EC 1.1.1.42). Catalysed by isocitrate dehydrogenase: IDH2, IDH1. Alternatively: Isocitrate + NADP+ <=> 2-Oxoglutarate + CO2 + NADPH + H+ (R00267, EC 1.1.1.42). Catalysed by isocitrate dehydrogenase: IDH2, IDH1. Alternatively: Isocitrate + NAD+ <=> 2-Oxoglutarate + CO2 + NADH + H+ (R00709, EC 1.1.1.41). Catalysed by isocitrate dehydrogenase (NAD+): IDH3B (129625699), IDH3A (129633709), IDH3G (129638682).

[Pentose phosphate pathway, non-oxidative phase, fructose-6P => ribose-5P (module M00007, complete in this genome)]
1. D-Fructose 6-phosphate + D-Glyceraldehyde 3-phosphate <=> D-Erythrose 4-phosphate + D-Xylulose 5-phosphate (R01067, EC 2.2.1.1). Catalysed by transketolase: TKT (129634987), TKTL1 (129639168), TKTL2 (129657144).
2. D-Erythrose 4-phosphate + D-Fructose 6-phosphate <=> Sedoheptulose 7-phosphate + D-Glyceraldehyde 3-phosphate. Sedoheptulose 7-phosphate + D-Glyceraldehyde 3-phosphate <=> D-Erythrose 4-phosphate + D-Fructose 6-phosphate (R08575, EC 2.2.1.2). Catalysed by transaldolase: TALDO1 (129652179).
3. Sedoheptulose 7-phosphate + D-Glyceraldehyde 3-phosphate <=> D-Ribose 5-phosphate + D-Xylulose 5-phosphate (R01641, EC 2.2.1.1). Catalysed by transketolase: TKT, TKTL1, TKTL2.
4. D-Xylulose 5-phosphate <=> D-Ribulose 5-phosphate. Reaction R01529.
5. D-Ribulose 5-phosphate <=> D-Ribose 5-phosphate. D-Ribose 5-phosphate <=> D-Ribulose 5-phosphate (R01056, EC 5.3.1.6). Catalysed by ribose 5-phosphate isomerase A: RPIA (129623160).

[Serine biosynthesis, glycerate-3P => serine (module M00020, complete in this genome)]
1. 3-Phospho-D-glycerate <=> 3-Phosphonooxypyruvate. 3-Phospho-D-glycerate + NAD+ <=> 3-Phosphonooxypyruvate + NADH + H+ (R01513, EC 1.1.1.95). Catalysed by D-3-phosphoglycerate dehydrogenase / 2-oxoglutarate reductase: PHGDH (129654852).
2. 3-Phosphonooxypyruvate <=> O-Phospho-L-serine. O-Phospho-L-serine + 2-Oxoglutarate <=> 3-Phosphonooxypyruvate + L-Glutamate (R04173, EC 2.6.1.52). Catalysed by phosphoserine aminotransferase: PSAT1 (129650175).
3. O-Phospho-L-serine => L-Serine. O-Phospho-L-serine + H2O <=> L-Serine + Orthophosphate (R00582, EC 3.1.3.3). Catalysed by phosphoserine phosphatase: PSPH (129637558).

[Proline biosynthesis, glutamate => proline (module M00015, complete in this genome)]
1. L-Glutamate => L-Glutamyl 5-phosphate. ATP + L-Glutamate <=> ADP + L-Glutamyl 5-phosphate (R00239, EC 2.7.2.11). Catalysed by delta-1-pyrroline-5-carboxylate synthetase: ALDH18A1 (129636585).
2. L-Glutamyl 5-phosphate => L-Glutamate 5-semialdehyde. L-Glutamate 5-semialdehyde + Orthophosphate + NADP+ <=> L-Glutamyl 5-phosphate + NADPH + H+ (R03313, EC 1.2.1.41). Catalysed by delta-1-pyrroline-5-carboxylate synthetase: ALDH18A1.
3. L-Glutamate 5-semialdehyde => (S)-1-Pyrroline-5-carboxylate. L-Glutamate 5-semialdehyde <=> (S)-1-Pyrroline-5-carboxylate + H2O (R03314). Non-enzymatic.
4. (S)-1-Pyrroline-5-carboxylate => L-Proline. L-Proline + NADP+ <=> (S)-1-Pyrroline-5-carboxylate + NADPH + H+ (R01251, EC 1.5.1.2). Catalysed by pyrroline-5-carboxylate reductase: PYCR3 (129626518), PYCR1 (129648771), PYCR2 (129652910).

[Further reactions]
  3-Methyl-2-oxobutanoic acid <=> L-Valine. L-Valine + 2-Oxoglutarate <=> 3-Methyl-2-oxobutanoic acid + L-Glutamate (R01214, EC 2.6.1.42). Catalysed by branched-chain amino acid aminotransferase: BCAT2 (129631475), BCAT1 (129646199).
  (S)-3-Methyl-2-oxopentanoic acid <=> L-Isoleucine. L-Isoleucine + 2-Oxoglutarate <=> (S)-3-Methyl-2-oxopentanoic acid + L-Glutamate (R02199, EC 2.6.1.42). Catalysed by branched-chain amino acid aminotransferase: BCAT2, BCAT1.
  L-Homocysteine => L-Methionine. 5-Methyltetrahydrofolate + L-Homocysteine <=> Tetrahydrofolate + L-Methionine (R00946, EC 2.1.1.13). Catalysed by 5-methyltetrahydrofolate--homocysteine methyltransferase: MTR (129658064).
  L-Glutamate => N-Acetyl-L-glutamate. Acetyl-CoA + L-Glutamate <=> CoA + N-Acetyl-L-glutamate (R00259, EC 2.3.1.1). Catalysed by N-acetylglutamate synthase: NAGS (129648924).
  L-Threonine => 2-Oxobutanoate. L-Threonine <=> 2-Oxobutanoate + Ammonia (R00996, EC 4.3.1.19). Catalysed by L-serine/L-threonine ammonia-lyase: SDSL (129629478), SDS (129629479).
  L-Methionine => S-Adenosyl-L-methionine. Orthophosphate + Diphosphate + S-Adenosyl-L-methionine <=> ATP + L-Methionine + H2O (R00177, EC 2.5.1.6). Catalysed by S-adenosylmethionine synthetase: MAT2A (129623188), MAT2B (129637801), MAT1A (129641847), 129645784.
  N-Acetylornithine => L-Ornithine. N-Acetylornithine + H2O <=> Acetate + L-Ornithine (R00669, EC 3.5.1.14). Catalysed by aminoacylase: ACY1 (129634926).
  D-Fructose 6-phosphate <=> D-Fructose 1,6-bisphosphate. ATP + D-Fructose 6-phosphate <=> ADP + D-Fructose 1,6-bisphosphate (R00756, EC 2.7.1.11). Catalysed by 6-phosphofructokinase 1: PFKP (129625619), PFKL (129644251), PFKM (129652906).
  D-Fructose 1,6-bisphosphate <=> D-Glyceraldehyde 3-phosphate. D-Fructose 1,6-bisphosphate <=> Glycerone phosphate + D-Glyceraldehyde 3-phosphate (R01068, EC 4.1.2.13). Catalysed by fructose-bisphosphate aldolase, class I: ALDOA (129637294), ALDOB (129650554), ALDOC (129651373).
  Phenylpyruvate => L-Phenylalanine. L-Phenylalanine + 2-Oxoglutarate <=> Phenylpyruvate + L-Glutamate (R00694, EC 2.6.1.1). Catalysed by aspartate aminotransferase, cytoplasmic: GOT1 (129637086), GOT1L1 (129644603); aspartate aminotransferase, mitochondrial: GOT2 (129630956).
  3-(4-Hydroxyphenyl)pyruvate => L-Tyrosine. L-Tyrosine + 2-Oxoglutarate <=> 3-(4-Hydroxyphenyl)pyruvate + L-Glutamate (R00734, EC 2.6.1.1). Catalysed by aspartate aminotransferase, cytoplasmic: GOT1, GOT1L1; aspartate aminotransferase, mitochondrial: GOT2.
  L-Serine + L-Homocysteine => L-Cystathionine. L-Serine + L-Homocysteine <=> L-Cystathionine + H2O (R01290, EC 4.2.1.22). Catalysed by cystathionine beta-synthase: CBS (129644235).
  D-Ribose 5-phosphate => 5-Phospho-alpha-D-ribose 1-diphosphate. ATP + D-Ribose 5-phosphate <=> AMP + 5-Phospho-alpha-D-ribose 1-diphosphate (R01049, EC 2.7.6.1). Catalysed by ribose-phosphate pyrophosphokinase: PRPS2 (129638576), PRPS1 (129638655), PRPS1L1 (129658993).
  Pyruvate => Oxaloacetate. ATP + Pyruvate + HCO3- <=> ADP + Orthophosphate + Oxaloacetate (R00344, EC 6.4.1.1). Catalysed by pyruvate carboxylase: PC (129652274).
  L-Aspartate <=> Oxaloacetate. L-Aspartate + 2-Oxoglutarate <=> Oxaloacetate + L-Glutamate (R00355, EC 2.6.1.1). Catalysed by aspartate aminotransferase, cytoplasmic: GOT1, GOT1L1; aspartate aminotransferase, mitochondrial: GOT2.
  L-Aspartate => L-Asparagine. ATP + L-Aspartate + L-Glutamine + H2O <=> AMP + Diphosphate + L-Asparagine + L-Glutamate (R00578, EC 6.3.5.4). Catalysed by asparagine synthase (glutamine-hydrolysing): ASNS (129658929).
  L-Glutamate => L-Glutamine. ATP + L-Glutamate + Ammonia <=> ADP + Orthophosphate + L-Glutamine (R00253, EC 6.3.1.2). Catalysed by glutamine synthetase: GLUL (129653322).
  L-Threonine <=> Glycine. L-Threonine <=> Glycine + Acetaldehyde (R00751, EC 4.1.2.48). Catalysed by threonine aldolase: 129648703.
  Glycine <=> L-Serine. 5,10-Methylenetetrahydrofolate + Glycine + H2O <=> Tetrahydrofolate + L-Serine (R00945, EC 2.1.2.1). Catalysed by glycine hydroxymethyltransferase: SHMT1 (129649195), SHMT2 (129650156).
  L-Serine => Pyruvate. L-Serine <=> Pyruvate + Ammonia (R00220, EC 4.3.1.17, 4.3.1.19). Catalysed by L-serine/L-threonine ammonia-lyase: SDSL, SDS.
  2-Oxoglutarate <=> L-Glutamate. L-Alanine + 2-Oxoglutarate <=> Pyruvate + L-Glutamate (R00258, EC 2.6.1.2). Catalysed by alanine transaminase: GPT (129626464), GPT2 (129631122).
  (S)-1-Pyrroline-5-carboxylate => L-Proline. L-Proline + NAD+ <=> (S)-1-Pyrroline-5-carboxylate + NADH + H+ (R01248, EC 1.5.1.2). Catalysed by pyrroline-5-carboxylate reductase: PYCR3, PYCR1, PYCR2.
  L-Phenylalanine => L-Tyrosine. Tetrahydrobiopterin + L-Phenylalanine + Oxygen <=> Dihydrobiopterin + L-Tyrosine + H2O (R01795, EC 1.14.16.1). Catalysed by phenylalanine-4-hydroxylase: PAH (129641492).
  L-Leucine <=> 4-Methyl-2-oxopentanoate. L-Leucine + 2-Oxoglutarate <=> 4-Methyl-2-oxopentanoate + L-Glutamate (R01090, EC 2.6.1.42). Catalysed by branched-chain amino acid aminotransferase: BCAT2, BCAT1.

[Modules complete in this genome]
  Serine biosynthesis, glycerate-3P => serine (M00020)
  Urea cycle (M00029)
  Citrate cycle, first carbon oxidation, oxaloacetate => 2-oxoglutarate (M00010)
  Glycolysis, core module involving three-carbon compounds (M00002)
  PRPP biosynthesis, ribose-5P => PRPP (M00005)
  Pentose phosphate pathway, non-oxidative phase, fructose-6P => ribose-5P (M00007)
  Proline biosynthesis, glutamate => proline (M00015)
  Arginine biosynthesis, ornithine => arginine (M00844)
